One subsystem of AGORA2 Salmonella enterica subsp enterica serovar Newport str CVM N1543, a genome-scale metabolic model of Salmonella enterica subsp enterica serovar Newport str CVM N1543, version 2.01: 46 reactions and 71 genes.

- 1-Pyrroline-4-hydroxy-2-carboxylate + Water + proton ⇌ 2,5-Dioxopentanoate + Ammonium in the cytosol. 1-Pyrroline-4-hydroxy-2-carboxylate aminohydrolase (decyclizing) (EC 3.5.4.22), encoded by SEEN543_RS15415.
- 5-Deoxyadenosine + Water → 5-deoxyribose + Adenine in the cytosol. 5-deoxyadenosine nuclosidase, no gene assigned.
- N(2)-acetyl-L-ornithine + 2-Oxoglutarate ⇌ 2-acetamido-5-oxopentanoate + L-glutamate in the cytosol. acetylornithine transaminase (EC 2.6.1.11), encoded by 858307.3.4506_7.peg.
- ATP + L-glutamate → ADP + L-Glutamate 5-phosphate in the cytosol. glutamate 5-kinase (EC 2.7.2.11), encoded by 858307.3.1893.peg.
- L-Glutamate 5-phosphate + proton + Nicotinamide adenine dinucleotide phosphate - reduced ⇌ L-Glutamate 5-semialdehyde + Nicotinamide adenine dinucleotide phosphate + hydrogenphosphate in the cytosol. Glutamate-5-semialdehyde dehydrogenase, reversible (EC 1.2.1.41), encoded by 858307.3.1894.peg.
- N(2)-acetyl-L-ornithine + L-glutamate ⇌ N-acetyl-L-glutamate(2-) + Ornithine in the cytosol. ornithine transacetylase (EC 2.3.1.35), encoded by 858307.3.4507.peg.
- N-acetyl-L-glutamate(2-) + ATP → N-acetyl-L-gamma-glutamyl phosphate(3-) + ADP in the cytosol. acetylglutamate kinase (EC 2.7.2.8), encoded by (WP_001068659.1 or SEEN543_RS03245) or (WP_001068659.1 or SEEN543_RS03245).
- 4-Aminobutanoate + L-arginine ⇌ 4-Guanidinobutanoate + Ornithine in the cytosol. L-Arginine:glycine amidinotransferase, encoded by WP_000130175.1 or WP_001072436.1 or SEEN543_RS01905 or SEEN543_RS13195 or SEEN543_RS03305.
- 4-Guanidinobutanoate + Water ⇌ 4-Aminobutanoate + Urea in the cytosol. 4-Guanidinobutanoate amidinohydrolase, encoded by SEEN543_RS07465 or WP_001180680.1.
- S-Adenosyl-L-methionine + proton → S-Adenosylmethioninamine + Carbon dioxide in the cytosol. Adenosylmethionine Decarboxylase (EC 4.1.1.50), encoded by SEEN543_RS14055.
- Allophanate + Water + 3 proton → 2 Carbon dioxide + 2 Ammonium in the cytosol. allophanate hydrolase (EC 3.5.1.54), encoded by SEEN543_RS16960 and SEEN543_RS16955.
- 4-Guanidinobutanamide + Water → 4-Guanidinobutanoate + Ammonium in the cytosol. amidase (EC 3.5.1.4), encoded by SEEN543_RS14860.
- Water + 2-Phenylacetamide → Ammonium + phenylacetate in the cytosol. amidase (EC 3.5.1.4), encoded by SEEN543_RS14860.
- Acetamide + Water → Acetate + Ammonium in the cytosol. amidase (EC 3.5.1.4), encoded by SEEN543_RS14860.
- Acrylamide + Water → acrylate + Ammonium in the cytosol. amidase (EC 3.5.1.4), encoded by SEEN543_RS14860.
- L-arginine + Water → L-citrulline + Ammonium in the cytosol. Arginine deiminase (EC 3.5.3.6), encoded by (SEEN543_RS12440 or WP_000410848.1) or (SEEN543_RS12440 or WP_000410848.1).
- L-arginine + proton → agmatinium(2+) + Carbon dioxide in the cytosol. arginine decarboxylase (EC 4.1.1.19), encoded by SEEN543_RS11610 or SEEN543_RS08945 or (WP_001278580.1 or WP_000978691.1).
- agmatinium(2+) + Water → Putrescine + Urea in the cytosol. agmatinase (EC 3.5.3.11), encoded by SEEN543_RS08990 or WP_000105550.1.
- Putrescine + Spermidine ⇌ trimethylenediaminium + Homospermidine in the cytosol. Spermidine:putrescine 4-aminobutyltransferase, encoded by SEEN543_RS05985 or SEEN543_RS03355 or WP_000197217.1.
- 2 Putrescine ⇌ Homospermidine + Ammonium in the cytosol. Putrescine:putrescine 4-aminobutyltransferase (ammonia-forming), encoded by SEEN543_RS03355 or SEEN543_RS05985 or WP_000197217.1.
- 2-Oxoglutarate + Putrescine → 4-Aminobutanal + L-glutamate in the cytosol. Putrescine Transaminase (EC 2.6.1.29), encoded by WP_001520281.1 or SEEN543_RS08030.
- L-arginine ⇌ D-arginine in the cytosol. Arginine racemase, encoded by SEEN543_RS04160 or SEEN543_RS01450.
- L-arginine + Succinyl-CoA → Coenzyme A + proton + N2-Succinyl-L-arginine in the cytosol. Arginine succinyltransferase (EC 2.3.1.109), encoded by WP_001263889.1 or SEEN543_RS20265.
- 2 Water + 2 proton + N2-Succinyl-L-arginine → Carbon dioxide + 2 Ammonium + N2-Succinyl-L-ornithine in the cytosol. Succinylarginine dihydrolase (EC 2.6.1.69), encoded by (SEEN543_RS20275 or WP_000123949.1) or (WP_000410848.1 or SEEN543_RS12440).
- 2-Oxoglutarate + N2-Succinyl-L-ornithine → L-glutamate + N2-Succinyl-L-glutamate 5-semialdehyde in the cytosol. Succinylornithine transaminase (EC 2.6.1.81), encoded by SEEN543_RS20260.
- Water + Nicotinamide adenine dinucleotide + N2-Succinyl-L-glutamate 5-semialdehyde → 2 proton + Nicotinamide adenine dinucleotide - reduced + N2-Succinyl-L-glutamate in the cytosol. Succinylglutamic semialdehyde dehydrogenase (EC 1.2.1.71), encoded by SEEN543_RS20270.
- Water + N2-Succinyl-L-glutamate → L-glutamate + Succinate in the cytosol. Succinylglutamate desuccinylase (EC 3.5.1.96), encoded by (SEEN543_RS20280 or WP_000368442.1) or (SEEN543_RS20280 or WP_000368442.1).
- ATP + Carbon dioxide + Ammonium ⇌ ADP + Carbamoyl phosphate + 2 proton in the cytosol. Carbamate kinase (EC 2.7.2.2), encoded by WP_000855337.1 or SEEN543_RS16015 or WP_000428751.1 or SEEN543_RS12435.
- N(2)-acetyl-L-ornithine + Carbamoyl phosphate → N-Acetyl-L-citrulline + hydrogenphosphate in the cytosol. N-acetylornithine carbamoyltransferase (EC 2.1.3.9), encoded by SEEN543_RS01910 or WP_000087329.1 or WP_000593017.1 or WP_001103265.1 or SEEN543_RS09000 or WP_000098647.1.
- creatinine + Water + proton ⇌ N-Methylhydantoin + Ammonium in the cytosol. Creatinine iminohydrolase, encoded by WP_001176284.1 or SEEN543_RS22410.
- 1,5-Diaminopentane + Water + O2 → 5-Aminopentanal + Hydrogen peroxide + Ammonium in the cytosol. Diamine oxidase, encoded by WP_001094307.1.
- 2-Oxoglutarate + erythro-4-hydroxy-L-glutamate(1-) → 4-hydroxy-2-oxoglutarate(2-) + L-glutamate in the cytosol. L-Erythro-4-Hydroxyglutamate:2-Oxoglutarate Aminotransferase (EC 2.6.1.1), encoded by WP_000462653.1 or SEEN543_RS18265.
- 4-hydroxy-2-oxoglutarate(2-) ⇌ glyoxylate + Pyruvate in the cytosol. 2-dehydro-3-deoxy-phosphogluconate aldolase (EC 4.1.2.14), encoded by (SEEN543_RS23410 and (SEEN543_RS23410 or SEEN543_RS12345 or SEEN543_RS05245)) or (SEEN543_RS05245 or SEEN543_RS12345 or SEEN543_RS23410).
- gamma-glutamyl-gamma-butyraldehyde + Water + Nicotinamide adenine dinucleotide phosphate ⇌ gamma-glutamyl-gamma aminobutyric acid + 2 proton + Nicotinamide adenine dinucleotide phosphate - reduced in the cytosol. gamma-glutamyl-gamma aminobutyric acid dehydrogenase (EC 1.2.1.-), encoded by SEEN543_RS06435 or WP_001289141.1 or WP_000799940.1.
- gamma-glutamyl-gamma-butyraldehyde + Water + Nicotinamide adenine dinucleotide ⇌ gamma-glutamyl-gamma aminobutyric acid + 2 proton + Nicotinamide adenine dinucleotide - reduced in the cytosol. Gamma-glutamyl-gamma aminobutyric acid dehydrogenase, NAD (EC 1.2.1.-), encoded by SEEN543_RS06435 or WP_000799940.1 or WP_001289141.1.
- S-Adenosyl-L-methionine + [Myeline basic protein] L-arginine ⇌ S-Adenosyl-L-homocysteine + proton + [Myeline basic protein] N(omega)-methyl-L-arginine in the cytosol. S-Adenosyl-L-methionine:[myelin-basic-protein]-arginine N-omega methyltransferase, encoded by WP_000095969.1.
- Water + N-methylputrescinium(2+) + O2 → 4-Methylaminobutanal + Hydrogen peroxide + Ammonium in the cytosol. N-Methylputrescine Hydrolase, encoded by WP_001094307.1.
- 5-Methylthioadenosine + Water → 5-Methylthio-D-ribose + Adenine in the cytosol. methylthioadenosine nucleosidase (EC 3.2.2.16), encoded by SEEN543_RS14280 and SEEN543_RS14280.
- Nicotinamide adenine dinucleotide phosphate + L-proline ⇌ 1-Pyrroline-5-carboxylate + 2 proton + Nicotinamide adenine dinucleotide phosphate - reduced in the cytosol. L-ProlineNADP+ 5-oxidoreductase (EC 1.5.1.2), encoded by WP_000412193.1 or SEEN543_RS15255.
- Nicotinamide adenine dinucleotide + L-proline → 1-Pyrroline-5-carboxylate + 2 proton + Nicotinamide adenine dinucleotide - reduced in the cytosol. L-ProlineNAD+ 5-Oxidoreductase (EC 1.5.1.2, 1.5.99.8), encoded by SEEN543_RS15255 or WP_000412193.1.
- Flavin adenine dinucleotide oxidized + L-proline → 1-Pyrroline-5-carboxylate + Flavin adenine dinucleotide reduced + proton in the cytosol. Proline Dehydrogenase (EC 1.5.-.-, 1.5.99.8), encoded by SEEN543_RS19270.
- trans-4-hydroxy-L-proline + Flavin adenine dinucleotide oxidized ⇌ L-1-Pyrroline-3-hydroxy-5-carboxylate + Flavin adenine dinucleotide reduced + proton in the cytosol. Proline dehydrogenase (trans-4-Hydroxy-L-proline) (EC 1.5.99.8), encoded by SEEN543_RS19270.
- Glutathionylspermidine + Water → Reduced glutathione + Spermidine in the cytosol. Glutathionylspermidine amidase (EC 3.5.1.78), encoded by SEEN543_RS08660.
- ATP + Reduced glutathione + Spermidine → ADP + Glutathionylspermidine + proton + hydrogenphosphate in the cytosol. Glutathionylspermidine synthetase (EC 6.3.1.8), encoded by WP_000442833.1 or SEEN543_RS08660.
- Acetyl-CoA + Spermidine → N(1)-acetylspermidinium(2+) + Coenzyme A + proton in the cytosol. Spermidine acetyltransferase (EC 2.3.1.57), encoded by SEEN543_RS21295 or WP_000199997.1.
- Acetyl-CoA + Spermidine → Coenzyme A + proton + N(8)-acetylspermidinium(2+) in the cytosol. Spermidine acetyltransferase (N8) (EC 2.3.1.57, 2.6.1.29), encoded by WP_000199997.1 or SEEN543_RS21295.

Subsystem: Arginine and proline metabolism